MetaCyc:stachyose degradation in an organism or community that the file does not name
Subsystem of Model Exported from COBRA Toolbox (emilpaulitz/PCM), a genome-scale metabolic model of an organism or community that the file does not name. It holds 5 reactions and 1 gene.

1. UDPG epimerase (UGE_h), EC 5.1.3.2
   UDP-Glucose ⇌ UDP-alpha-D-galactose  (chloroplast)

2. UDP-glucose:alpha-D-galactose-1-phosphate uridylyltransferase (R00955), EC 2.7.7.12
   UDP-Glucose + alpha-D-Galactose 1-phosphate ⇌ UDP-alpha-D-galactose + 2 H+, proton + Glucose 1-phosphate  (chloroplast)
   Note: Evidence and GPR from Uniprot or BRENDA

3. UTP:alpha-D-galactose-1-phosphate uridylyltransferase (R00502), EC 2.7.7.10, 2.7.7.64
   Uridine triphosphate + alpha-D-Galactose 1-phosphate ⇌ Diphosphate, Pyrophosphate + UDP-alpha-D-galactose + H+, proton  (chloroplast)
   Note: Evidence and GPR from Uniprot or BRENDA

4. UDPG pyrophosphorylase (UGPase_h), EC 2.7.7.9
   Uridine triphosphate + H+, proton + Glucose 1-phosphate ⇌ Diphosphate, Pyrophosphate + UDP-Glucose  (chloroplast)
   Genes: ATShahdara_3G51700

5. ATP:alpha-D-galactose 1-phosphotransferase (R01092), EC 2.7.1.6
   Adenosine 5-triphosphate + H+, proton + alpha-D-Galactose ⇌ Adenosine 5-diphosphate + alpha-D-Galactose 1-phosphate  (chloroplast)
   Note: Evidence and GPR from Uniprot or BRENDA